De Novo Triacylglycerol Biosynthesis TG(i-21:0/a-21:0/i-12:0) (SMP0041190, PW042094)

Organism: Homo sapiens
Category: Metabolic

Reactions:
1. NADH + Dihydroxyacetone phosphate + Hydrogen Ion => NAD + Glycerol 3-phosphate; catalyst: Glycerol-3-phosphate dehydrogenase [NAD(+)], cytoplasmic (GPD1)
2. Isoheneicosanoyl-CoA + Glycerol 3-phosphate => Coenzyme A + LPA(i-21:0/0:0); catalyst: Glycerol-3-phosphate acyltransferase 1, mitochondrial (GPAM)
3. Anteisoheneicosanoyl-CoA + LPA(i-21:0/0:0) => Coenzyme A + PA(i-21:0/a-21:0); catalyst: 1-acyl-sn-glycerol-3-phosphate acyltransferase alpha (AGPAT1)
4. Water + PA(i-21:0/a-21:0) => DG(i-21:0/a-21:0/0:0) + Phosphate; catalyst: Phosphatidate phosphatase LPIN1 (LPIN1)
5. Isododecanoyl-CoA + DG(i-21:0/a-21:0/0:0) => Coenzyme A + TG(i-21:0/a-21:0/i-12:0); catalyst: Diacylglycerol O-acyltransferase 1 (DGAT1)

Linked pathways:
Glycolysis via Dihydroxyacetone phosphate

Proteins:
Glycerol-3-phosphate acyltransferase 1, mitochondrial (GPAM, Q9HCL2); Glycerol-3-phosphate dehydrogenase [NAD(+)], cytoplasmic (GPD1, P21695); 1-acyl-sn-glycerol-3-phosphate acyltransferase alpha (AGPAT1, Q99943); Diacylglycerol O-acyltransferase 1 (DGAT1, O75907); Phosphatidate phosphatase LPIN1 (LPIN1, Q14693)

Metabolites:
Anteisoheneicosanoyl-CoA; Coenzyme A; DG(i-21:0/a-21:0/0:0); Dihydroxyacetone phosphate; Glycerol 3-phosphate; Hydrogen Ion; Isododecanoyl-CoA; Isoheneicosanoyl-CoA; LPA(i-21:0/0:0); NAD; NADH; PA(i-21:0/a-21:0); Phosphate; TG(i-21:0/a-21:0/i-12:0); Water

Summary:
A triglyceride (TG, triacylglycerol, TAG, or triacylglyceride) is an ester derived from glycerol and three fatty acids. Triglycerides are the main constituents of body fat in humans and other animals, as well as vegetable fat. They are also present in the blood to enable the bidirectional transference of adipose fat and blood glucose from the liver, and are a major component of human skin oils. (Wikipedia) De novo biosynthesis of triglycerides is also known as the phosphatidic acid pathway, and it is mainly associated with the liver and adipose tissue. All membrane-localized enzymes are coloured dark green in the image. First, dihydroxyacetone phosphate (or glycerone phosphate) from glycolysis is used by the cytosolic enzyme glycerol-3-phosphate dehydrogenase [NAD(+)] to synthesize sn-glycerol 3-phosphate. Second, the mitochondrial outer membrane enzyme glycerol-3-phosphate acyltransferase esterifies an acyl-group to the sn-1 position of sn-glycerol 3-phosphate to form 1-acyl-sn-glycerol 3-phosphate (lysophosphatidic acid or LPA). The next three steps are localized to the endoplasmic reticulum membrane. The enzyme 1-acyl-sn-glycerol-3-phosphate acyltransferase converts LPA into phosphatidic acid (1,2-diacyl-sn-glycerol 3-phosphate) by esterifying an acyl-group to the sn-2 position of the glycerol backbone. Next, magnesium-dependent phosphatidate phosphatase catalyzes the conversion of phosphatidic acid into diacylglycerol. Last, the enzyme diacylglycerol O-acyltransferase synthesizes triacylglycerol from diacylglycerol and a fatty acyl-CoA.

References:
PMID 18238778, PMID 21873652, PMID 16214399, PMID 8944226, PMID 24549054, PMID 7772607, PMID 14702039, PMID 17974005